FNEB7-bin-4 (celawson87/reverseEcology): Valine, leucine and isoleucine degradation
Organism: an organism or community that the file does not name
18 reactions and 10 genes.
The model file names no subsystems; reactions are grouped by the subsystem or pathway that their identifiers have in BiGG, VMH, KEGG or MetaCyc, so a group may be only a fragment of its pathway.

reaction | equation | compartment | EC | gene rule | PMID
rxn02933_c: (2S,3S)-3-hydroxy-2-methylbutanoyl-CoA:NAD+ oxidoreductase | NAD + 2-methyl-3-hydroxy-butyryl-CoA ⇌ NADH + H+ + 2-Methylacetoacetyl-CoA | cytosol | 1.1.1.178, 1.1.1.35 | FNEB7-bin-4_CDS_4483 or FNEB7-bin-4_CDS_4483 | -
rxn00676_c: acetyl CoA propanoyl CoA 2 C acetyltransferase | Acetyl-CoA + Propionyl-CoA ⇌ CoA + 2-Methylacetoacetyl-CoA | cytosol | 2.3.1.16, 2.3.1.9 | FNEB7-bin-4_CDS_2782 or FNEB7-bin-4_CDS_4482 | -
rxn01925_c: 2 methylpropanoyl CoA enzyme N6 dihydrolipoyllysine S 2 methylpropanoyltransferase | Dihydrolipoamide + Isobutyryl-CoA ⇌ CoA + S-(2-Methylpropionyl)-dihydrolipoamide | cytosol | 2.3.1.168 | FNEB7-bin-4_CDS_4507 | -
rxn07431_c: rxn07431 | Lipoamide + 2-Methyl-1-hydroxypropyl-TPP ⇌ TPP + S-(2-Methylpropionyl)-dihydrolipoamide | cytosol | 1.2.4.4 | FNEB7-bin-4_CDS_3340 and FNEB7-bin-4_CDS_3340 | -
rxn07434_c: rxn07434 | TPP + H+ + 3MOP → CO2 + 2-Methyl-1-hydroxybutyl-TPP | cytosol | 1.2.4.4 | FNEB7-bin-4_CDS_3340 and FNEB7-bin-4_CDS_3340 | -
rxn07435_c: rxn07435 | Lipoamide + 2-Methyl-1-hydroxybutyl-TPP ⇌ TPP + S-(2-Methylbutanoyl)-dihydrolipoamide-E | cytosol | 1.2.4.4 | FNEB7-bin-4_CDS_3340 and FNEB7-bin-4_CDS_3340 | -
rxn07433_c: rxn07433 | Lipoamide + 3-Methyl-1-hydroxybutyl-TPP ⇌ TPP + S-(3-Methylbutanoyl)-dihydrolipoamide-E | cytosol | 1.2.4.4 | FNEB7-bin-4_CDS_3340 and FNEB7-bin-4_CDS_3340 | -
rxn07430_c: rxn07430 | TPP + H+ + 3-Methyl-2-oxobutanoate → CO2 + 2-Methyl-1-hydroxypropyl-TPP | cytosol | 1.2.4.4 | FNEB7-bin-4_CDS_3340 and FNEB7-bin-4_CDS_3340 | -
rxn07432_c: rxn07432 | TPP + H+ + 4MOP → CO2 + 3-Methyl-1-hydroxybutyl-TPP | cytosol | 1.2.4.4 | FNEB7-bin-4_CDS_3340 and FNEB7-bin-4_CDS_3340 | -
rxn06586_c: 3 methylbutanoyl CoA enzyme N6 dihydrolipoyllysine S 3 methylbutanoyltransferase | Dihydrolipoamide + Isovaleryl-CoA ⇌ CoA + S-(3-Methylbutanoyl)-dihydrolipoamide-E | cytosol | 2.3.1.168 | FNEB7-bin-4_CDS_4507 | -
rxn06335_c: S 2 methylbutanoyl CoA enzyme N6 dihydrolipoyllysine S 2 methylbutanoyltransferase | Dihydrolipoamide + 2-Methylbutyryl-CoA ⇌ CoA + S-(2-Methylbutanoyl)-dihydrolipoamide-E | cytosol | 2.3.1.168 | FNEB7-bin-4_CDS_4507 | -
rxn01575_c: L-Isoleucine:2-oxoglutarate aminotransferase | 2-Oxoglutarate + L-Isoleucine ⇌ L-Glutamate + 3MOP | cytosol | 2.6.1.42 | FNEB7-bin-4_CDS_4862 | -
rxn00903_c: L-Valine:2-oxoglutarate aminotransferase | 2-Oxoglutarate + L-Valine ⇌ L-Glutamate + 3-Methyl-2-oxobutanoate | cytosol | 2.6.1.42, 2.6.1.6 | FNEB7-bin-4_CDS_4862 | -
rxn00806_c: L-Leucine:2-oxoglutarate aminotransferase | 2-Oxoglutarate + L-Leucine ⇌ L-Glutamate + 4MOP | cytosol | 2.6.1.42, 2.6.1.6, 2.6.1.67 | FNEB7-bin-4_CDS_4862 | -
rxn02949_c: (S)-3-Hydroxyisobutyryl-CoA hydro-lyase | H2O + Methacrylyl-CoA ⇌ (S)-3-Hydroxyisobutyryl-CoA | cytosol | 4.2.1.17 | FNEB7-bin-4_CDS_4483 or FNEB7-bin-4_CDS_5223 or FNEB7-bin-4_CDS_4879 | -
rxn02934_c: (2S,3S)-3-Hydroxy-2-methylbutanoyl-CoA hydro-liase | 2-methyl-3-hydroxy-butyryl-CoA ⇌ H2O + Tiglyl-CoA | cytosol | 4.2.1.17 | FNEB7-bin-4_CDS_4879 or FNEB7-bin-4_CDS_4483 or FNEB7-bin-4_CDS_5223 | -
rxn02925_c: L-Alanine:3-oxopropanoate aminotransferase | L-Alanine + 3-Oxo-2-methylpropanoate ⇌ Pyruvate + L-3-Amino-isobutyrate | cytosol | 2.6.1.18 | FNEB7-bin-4_CDS_4694 | -
rxn00807_c: (2S)-alpha-Leucine 2,3-aminomutase | L-Leucine ⇌ L-beta-Leucine | cytosol | 5.4.3.7 | FNEB7-bin-4_CDS_4114 | -